A KEGG organism pathway
Organism: Burkholderia thailandensis 2002721643 (Prokaryotes > Bacteria > Betaproteobacteria > Burkholderia)
Derived from the reference map by orthology, which does not show that the pathway is active here.

Reactions:
- Trinitrotoluene => 4-Hydroxylamino-2,6-dinitrotoluene. Trinitrotoluene + 2 NADPH + 2 H+ <=> 4-Hydroxylamino-2,6-dinitrotoluene + 2 NADP+ + H2O (R08014, EC 1.-.-.-). Catalysed by N-ethylmaleimide reductase: BG87_4893.
- Trinitrotoluene => 4-Hydroxylamino-2,6-dinitrotoluene. Trinitrotoluene + 2 NADH + 2 H+ <=> 4-Hydroxylamino-2,6-dinitrotoluene + 2 NAD+ + H2O (R08017, EC 1.-.-.-). Catalysed by N-ethylmaleimide reductase: BG87_4893.
- Trinitrotoluene => 2-Hydroxylamino-4,6-dinitrotoluene. Trinitrotoluene + 2 NADH + 2 H+ <=> 2-Hydroxylamino-4,6-dinitrotoluene + 2 NAD+ + H2O (R08042, EC 1.-.-.-). Catalysed by N-ethylmaleimide reductase: BG87_4893.

The pathway described above: Nitrotoluene degradation - Burkholderia thailandensis 2002721643
KEGG pathway bthl00633
Class: Metabolism > Xenobiotics biodegradation and metabolism
